Organism: Bos taurus
Category: Metabolic
Propagated by homology from PW034271

## Summary
A triglyceride (TG, triacylglycerol, TAG, or triacylglyceride) is an ester derived from glycerol and three fatty acids. Triglycerides are the main constituents of body fat in humans and other animals, as well as vegetable fat. They are also present in the blood to enable the bidirectional transference of adipose fat and blood glucose from the liver, and are a major component of human skin oils. (Wikipedia) De novo biosynthesis of triglycerides is also known as the phosphatidic acid pathway, and it is mainly associated with the liver and adipose tissue. All membrane-localized enzymes are coloured dark green in the image. First, dihydroxyacetone phosphate (or glycerone phosphate) from glycolysis is used by the cytosolic enzyme glycerol-3-phosphate dehydrogenase [NAD(+)] to synthesize sn-glycerol 3-phosphate. Second, the mitochondrial outer membrane enzyme glycerol-3-phosphate acyltransferase esterifies an acyl-group to the sn-1 position of sn-glycerol 3-phosphate to form 1-acyl-sn-glycerol 3-phosphate (lysophosphatidic acid or LPA). The next three steps are localized to the endoplasmic reticulum membrane. The enzyme 1-acyl-sn-glycerol-3-phosphate acyltransferase converts LPA into phosphatidic acid (1,2-diacyl-sn-glycerol 3-phosphate) by esterifying an acyl-group to the sn-2 position of the glycerol backbone. Next, magnesium-dependent phosphatidate phosphatase catalyzes the conversion of phosphatidic acid into diacylglycerol. Last, the enzyme diacylglycerol O-acyltransferase synthesizes triacylglycerol from diacylglycerol and a fatty acyl-CoA.

## Proteins
Glycerol-3-phosphate dehydrogenase [NAD(+)], cytoplasmic (GPD1, Q5EA88)

## Metabolites
Coenzyme A; DG(18:3(6Z,9Z,12Z)/22:5(4Z,7Z,10Z,13Z,16Z)/0:0); Dihydroxyacetone phosphate; Eicosadienoyl-CoA; Glycerol 3-phosphate; Hydrogen Ion; LysoPA(18:3(6Z,9Z,12Z)/0:0); NAD; NADH; Osbondoyl-CoA; PA(18:3(6Z,9Z,12Z)/22:5(4Z,7Z,10Z,13Z,16Z)); Phosphate; TG(18:3(6Z,9Z,12Z)/22:5(4Z,7Z,10Z,13Z,16Z)/20:2(11Z,14Z)); Water; γ-Linolenoyl-CoA

## Reactions among these elements
1. Dihydroxyacetone phosphate + NADH => Glycerol 3-phosphate + NAD; catalysed by Glycerol-3-phosphate dehydrogenase [NAD(+)], cytoplasmic (GPD1)
2. γ-Linolenoyl-CoA + Glycerol 3-phosphate => Coenzyme A + LysoPA(18:3(6Z,9Z,12Z)/0:0); catalysed by Glycerol-3-phosphate acyltransferase (GNPAT)
3. LysoPA(18:3(6Z,9Z,12Z)/0:0) + Osbondoyl-CoA => Coenzyme A + PA(18:3(6Z,9Z,12Z)/22:5(4Z,7Z,10Z,13Z,16Z)); catalysed by 1-Acyl-sn-glycerol-3-phosphate acyltransferase (AGPAT1)
4. PA(18:3(6Z,9Z,12Z)/22:5(4Z,7Z,10Z,13Z,16Z)) + Water => DG(18:3(6Z,9Z,12Z)/22:5(4Z,7Z,10Z,13Z,16Z)/0:0) + Phosphate; catalysed by Phosphatidate phosphatase
5. DG(18:3(6Z,9Z,12Z)/22:5(4Z,7Z,10Z,13Z,16Z)/0:0) + Eicosadienoyl-CoA => TG(18:3(6Z,9Z,12Z)/22:5(4Z,7Z,10Z,13Z,16Z)/20:2(11Z,14Z)) + Coenzyme A; catalysed by Diacylglycerol O-acyltransferase

Pathway: De Novo Triacylglycerol Biosynthesis TG(18:3(6Z,9Z,12Z)/22:5(4Z,7Z,10Z,13Z,16Z)/20:2(11Z,14Z)) (PW161276)